A KEGG organism pathway
Organism: Vibrio cholerae O1 IEC224 (Prokaryotes > Bacteria > other Gammaproteobacteria > Vibrio)
Genes are placed on KEGG's reference pathway by orthology. The organism may not use every step.

Reaction sequence 1:
1) Pyruvate => (S)-2-Acetolactate. (S)-2-Acetolactate + CO2 <=> 2 Pyruvate (R00226, EC 2.2.1.6). Catalysed by acetolactate synthase I/II/III large subunit: O3Y_00145, O3Y_07710, O3Y_11900; acetolactate synthase I/III small subunit: ilvH (O3Y_11895); acetolactate synthase II small subunit: ilvM (O3Y_00140).
2) (S)-2-Acetolactate <=> 3-Hydroxy-3-methyl-2-oxobutanoic acid (R05071, EC 1.1.1.86). Catalysed by ketol-acid reductoisomerase: O3Y_00725.
3) 3-Hydroxy-3-methyl-2-oxobutanoic acid => (R)-2,3-Dihydroxy-3-methylbutanoate. (R)-2,3-Dihydroxy-3-methylbutanoate + NADP+ <=> 3-Hydroxy-3-methyl-2-oxobutanoic acid + NADPH + H+ (R04440, EC 1.1.1.86). Catalysed by ketol-acid reductoisomerase: O3Y_00725.
* Alternative to steps 2-3: (S)-2-Acetolactate => (R)-2,3-Dihydroxy-3-methylbutanoate. (R)-2,3-Dihydroxy-3-methylbutanoate + NADP+ <=> (S)-2-Acetolactate + NADPH + H+ (R04439, EC 1.1.1.86). Catalysed by ketol-acid reductoisomerase: O3Y_00725.
4) (R)-2,3-Dihydroxy-3-methylbutanoate => 3-Methyl-2-oxobutanoic acid. (R)-2,3-Dihydroxy-3-methylbutanoate <=> 3-Methyl-2-oxobutanoic acid + H2O (R04441, EC 4.2.1.9). Catalysed by dihydroxy-acid dehydratase: O3Y_00130.
5) 3-Methyl-2-oxobutanoic acid <=> L-Valine. L-Valine + 2-Oxoglutarate <=> 3-Methyl-2-oxobutanoic acid + L-Glutamate (R01214, EC 2.6.1.42). Catalysed by branched-chain amino acid aminotransferase: O3Y_00135.
6) New starting compound: 2-Oxobutanoate => (S)-2-Aceto-2-hydroxybutanoate. Pyruvate + 2-Oxobutanoate <=> (S)-2-Aceto-2-hydroxybutanoate + CO2 (R08648, EC 2.2.1.6). Catalysed by acetolactate synthase I/II/III large subunit: O3Y_00145, O3Y_07710, O3Y_11900; acetolactate synthase I/III small subunit: ilvH; acetolactate synthase II small subunit: ilvM.
7) (S)-2-Aceto-2-hydroxybutanoate <=> (R)-3-Hydroxy-3-methyl-2-oxopentanoate (R05069, EC 1.1.1.86). Catalysed by ketol-acid reductoisomerase: O3Y_00725.
8) (R)-3-Hydroxy-3-methyl-2-oxopentanoate => (R)-2,3-Dihydroxy-3-methylpentanoate. (R)-2,3-Dihydroxy-3-methylpentanoate + NADP+ <=> (R)-3-Hydroxy-3-methyl-2-oxopentanoate + NADPH + H+ (R05068, EC 1.1.1.86). Catalysed by ketol-acid reductoisomerase: O3Y_00725.
9) (R)-2,3-Dihydroxy-3-methylpentanoate => (S)-3-Methyl-2-oxopentanoic acid. (R)-2,3-Dihydroxy-3-methylpentanoate <=> (S)-3-Methyl-2-oxopentanoic acid + H2O (R05070, EC 4.2.1.9). Catalysed by dihydroxy-acid dehydratase: O3Y_00130.
10) (S)-3-Methyl-2-oxopentanoic acid <=> L-Isoleucine. L-Isoleucine + 2-Oxoglutarate <=> (S)-3-Methyl-2-oxopentanoic acid + L-Glutamate (R02199, EC 2.6.1.42). Catalysed by branched-chain amino acid aminotransferase: O3Y_00135.

Reaction sequence 2:
1) Oxaloacetate + Acetyl-CoA => Citrate. Citrate + CoA <=> Acetyl-CoA + H2O + Oxaloacetate (R00351, EC 2.3.3.1, 2.3.3.5). Catalysed by citrate synthase: gltA (O3Y_10105); 2-methylcitrate synthase: O3Y_06220.
2) Citrate => Isocitrate. Citrate <=> cis-Aconitate + H2O (R01325, EC 4.2.1.3). Catalysed by aconitate hydratase 2 / 2-methylisocitrate dehydratase: O3Y_02810. Then: Isocitrate <=> cis-Aconitate + H2O (R01900, EC 4.2.1.3). Catalysed by aconitate hydratase 2 / 2-methylisocitrate dehydratase: O3Y_02810. Alternatively: Citrate <=> Isocitrate (R01324, EC 4.2.1.3). Catalysed by aconitate hydratase 2 / 2-methylisocitrate dehydratase: O3Y_02810.
3) Isocitrate => 2-Oxoglutarate. Isocitrate + NADP+ <=> Oxalosuccinate + NADPH + H+ (R01899, EC 1.1.1.42). Catalysed by isocitrate dehydrogenase: O3Y_05320. Then: Oxalosuccinate <=> 2-Oxoglutarate + CO2 (R00268, EC 1.1.1.42). Catalysed by isocitrate dehydrogenase: O3Y_05320. Alternatively: Isocitrate + NADP+ <=> 2-Oxoglutarate + CO2 + NADPH + H+ (R00267, EC 1.1.1.42). Catalysed by isocitrate dehydrogenase: O3Y_05320.

Reaction sequence 3:
1) L-Glutamate => N-Acetyl-L-glutamate. Acetyl-CoA + L-Glutamate <=> CoA + N-Acetyl-L-glutamate (R00259, EC 2.3.1.1). Catalysed by amino-acid N-acetyltransferase: O3Y_11125; N-acetylglutamate synthase: O3Y_15743.
2) N-Acetyl-L-glutamate => N-Acetyl-L-glutamate 5-phosphate. ATP + N-Acetyl-L-glutamate <=> ADP + N-Acetyl-L-glutamate 5-phosphate (R02649, EC 2.7.2.8). Catalysed by acetylglutamate kinase: O3Y_12655.
3) N-Acetyl-L-glutamate 5-phosphate => N-Acetyl-L-glutamate 5-semialdehyde. N-Acetyl-L-glutamate 5-semialdehyde + Orthophosphate + NADP+ <=> N-Acetyl-L-glutamate 5-phosphate + NADPH + H+ (R03443, EC 1.2.1.38). Catalysed by N-acetyl-gamma-glutamyl-phosphate reductase: argC (O3Y_12660).
4) N-Acetyl-L-glutamate 5-semialdehyde => N-Acetylornithine. N-Acetylornithine + 2-Oxoglutarate <=> N-Acetyl-L-glutamate 5-semialdehyde + L-Glutamate (R02283, EC 2.6.1.11). Catalysed by acetylornithine/N-succinyldiaminopimelate aminotransferase: argD (O3Y_12535).
5) N-Acetylornithine => L-Ornithine. N-Acetylornithine + H2O <=> Acetate + L-Ornithine (R00669, EC 3.5.1.16). Catalysed by acetylornithine deacetylase: O3Y_12665.

Reaction sequence 4:
1) 3-Methyl-2-oxobutanoic acid + Acetyl-CoA => alpha-Isopropylmalate. alpha-Isopropylmalate + CoA <=> Acetyl-CoA + 3-Methyl-2-oxobutanoic acid + H2O (R01213, EC 2.3.3.13). Catalysed by 2-isopropylmalate synthase: O3Y_11930.
2) alpha-Isopropylmalate => (2R,3S)-3-Isopropylmalate. alpha-Isopropylmalate <=> 2-Isopropylmaleate + H2O (R03968, EC 4.2.1.33). Catalysed by 3-isopropylmalate/(R)-2-methylmalate dehydratase large subunit: O3Y_11940; 3-isopropylmalate/(R)-2-methylmalate dehydratase small subunit: leuD (O3Y_11945). Then: (2R,3S)-3-Isopropylmalate <=> 2-Isopropylmaleate + H2O (R04001, EC 4.2.1.33). Catalysed by 3-isopropylmalate/(R)-2-methylmalate dehydratase large subunit: O3Y_11940; 3-isopropylmalate/(R)-2-methylmalate dehydratase small subunit: leuD.
3) (2R,3S)-3-Isopropylmalate => 4-Methyl-2-oxopentanoate. (2R,3S)-3-Isopropylmalate + NAD+ <=> (2S)-2-Isopropyl-3-oxosuccinate + NADH + H+ (R04426, EC 1.1.1.85). Catalysed by 3-isopropylmalate dehydrogenase: O3Y_11935. Then: 4-Methyl-2-oxopentanoate + CO2 <=> (2S)-2-Isopropyl-3-oxosuccinate (R01652). Non-enzymatic.

Reaction sequence 5:
1) L-Aspartate => 4-Phospho-L-aspartate. ATP + L-Aspartate <=> ADP + 4-Phospho-L-aspartate (R00480, EC 2.7.2.4). Catalysed by aspartate kinase: O3Y_01800, O3Y_02580, O3Y_17368.
2) 4-Phospho-L-aspartate => L-Aspartate 4-semialdehyde. L-Aspartate 4-semialdehyde + Orthophosphate + NADP+ <=> 4-Phospho-L-aspartate + NADPH + H+ (R02291, EC 1.2.1.11). Catalysed by aspartate-semialdehyde dehydrogenase: O3Y_09835, O3Y_10170.
3) L-Aspartate 4-semialdehyde => L-2,4-Diaminobutanoate. L-Glutamate + L-Aspartate 4-semialdehyde <=> 2-Oxoglutarate + L-2,4-Diaminobutanoate (R06977, EC 2.6.1.76). Catalysed by diaminobutyrate-2-oxoglutarate transaminase: O3Y_07895, O3Y_17378.
4) L-2,4-Diaminobutanoate => N(gamma)-Acetyldiaminobutyrate. L-2,4-Diaminobutanoate + Acetyl-CoA <=> N(gamma)-Acetyldiaminobutyrate + CoA (R06978, EC 2.3.1.178). Catalysed by L-2,4-diaminobutyric acid acetyltransferase: O3Y_17383.
5) N(gamma)-Acetyldiaminobutyrate => Ectoine. N(gamma)-Acetyldiaminobutyrate <=> H2O + Ectoine (R06979, EC 4.2.1.108). Catalysed by L-ectoine synthase: ectC (O3Y_17373).

Reaction sequence 6:
1) Pyruvate + Thiamin diphosphate => 2-(alpha-Hydroxyethyl)thiamine diphosphate. Pyruvate + Thiamin diphosphate <=> 2-(alpha-Hydroxyethyl)thiamine diphosphate + CO2 (R00014, EC 1.2.4.1, 2.2.1.6). Catalysed by pyruvate dehydrogenase E1 component: aceE (O3Y_11560); acetolactate synthase I/II/III large subunit: O3Y_00145, O3Y_07710, O3Y_11900; acetolactate synthase I/III small subunit: ilvH; acetolactate synthase II small subunit: ilvM.
2) 2-(alpha-Hydroxyethyl)thiamine diphosphate + Enzyme N6-(lipoyl)lysine <=> [Dihydrolipoyllysine-residue acetyltransferase] S-acetyldihydrolipoyllysine + Thiamin diphosphate (R03270, EC 1.2.4.1). Catalysed by pyruvate dehydrogenase E1 component: aceE.
3) [Dihydrolipoyllysine-residue acetyltransferase] S-acetyldihydrolipoyllysine => Acetyl-CoA + Enzyme N6-(dihydrolipoyl)lysine. Acetyl-CoA + Enzyme N6-(dihydrolipoyl)lysine <=> CoA + [Dihydrolipoyllysine-residue acetyltransferase] S-acetyldihydrolipoyllysine (R02569, EC 2.3.1.12). Catalysed by pyruvate dehydrogenase E2 component (dihydrolipoyllysine-residue acetyltransferase): aceF (O3Y_11555).
* Alternative to steps 1-3: Pyruvate => Acetyl-CoA. Pyruvate + CoA + NAD+ <=> Acetyl-CoA + CO2 + NADH + H+ (R00209, EC 1.2.1.104). Catalysed by pyruvate dehydrogenase E1 component: aceE; dihydrolipoyl dehydrogenase: O3Y_11550, O3Y_12635; pyruvate dehydrogenase E2 component (dihydrolipoyllysine-residue acetyltransferase): aceF. Alternatively: 2 Reduced ferredoxin + Acetyl-CoA + CO2 + 2 H+ <=> 2 Oxidized ferredoxin + Pyruvate + CoA (R01196, EC 1.2.7.1). Catalysed by pyruvate-ferredoxin/flavodoxin oxidoreductase: O3Y_16023. Alternatively: Pyruvate + CoA + Oxidized flavodoxin <=> Acetyl-CoA + CO2 + Reduced flavodoxin (R10866, EC 1.2.8.1). Catalysed by pyruvate-ferredoxin/flavodoxin oxidoreductase: O3Y_16023.
4) Enzyme N6-(dihydrolipoyl)lysine => Enzyme N6-(lipoyl)lysine. Enzyme N6-(dihydrolipoyl)lysine + NAD+ <=> Enzyme N6-(lipoyl)lysine + NADH + H+ (R07618, EC 1.8.1.4). Catalysed by dihydrolipoyl dehydrogenase: O3Y_11550, O3Y_12635.

Reaction sequence 7 (genes listed for only part of it):
1) Pyruvate => (R)-2-Methylmalate. Reaction R07399. No gene is listed for this step.
2) (R)-2-Methylmalate => 2-Methylmaleate. (R)-2-Methylmalate <=> 2-Methylmaleate + H2O (R03896, EC 4.2.1.35). Catalysed by 3-isopropylmalate/(R)-2-methylmalate dehydratase large subunit: O3Y_11940; 3-isopropylmalate/(R)-2-methylmalate dehydratase small subunit: leuD.
3) 2-Methylmaleate => D-erythro-3-Methylmalate. 2-Methylmaleate + H2O <=> D-erythro-3-Methylmalate (R03898, EC 4.2.1.35). Catalysed by 3-isopropylmalate/(R)-2-methylmalate dehydratase large subunit: O3Y_11940; 3-isopropylmalate/(R)-2-methylmalate dehydratase small subunit: leuD.
4) D-erythro-3-Methylmalate => 2-Oxobutanoate. 2-Oxobutanoate + CO2 + NADH + H+ <=> D-erythro-3-Methylmalate + NAD+ (R00994, EC 1.1.1.85). Catalysed by 3-isopropylmalate dehydrogenase: O3Y_11935.

Further reactions:
* 2-Oxoglutarate <=> L-Glutamate. L-Alanine + 2-Oxoglutarate <=> Pyruvate + L-Glutamate (R00258, EC 2.6.1.2). Catalysed by alanine-synthesizing transaminase: O3Y_09550.
* Links 2-Oxoglutarate + L-Phenylalanine and L-Glutamate + Phenylpyruvate. L-Phenylalanine + 2-Oxoglutarate <=> Phenylpyruvate + L-Glutamate (R00694, EC 2.6.1.1). Catalysed by aspartate aminotransferase: O3Y_15948.
* Links 2-Oxoglutarate + L-Tyrosine and L-Glutamate + 3-(4-Hydroxyphenyl)pyruvate. L-Tyrosine + 2-Oxoglutarate <=> 3-(4-Hydroxyphenyl)pyruvate + L-Glutamate (R00734, EC 2.6.1.1). Catalysed by aspartate aminotransferase: O3Y_15948.
* 2-Oxoglutarate => Succinyl-CoA. 2-Oxoglutarate + CoA + NAD+ <=> Succinyl-CoA + CO2 + NADH + H+ (R08549, EC 1.2.1.105). Catalysed by 2-oxoglutarate dehydrogenase E1 component: sucA (O3Y_10080); dihydrolipoyl dehydrogenase: O3Y_11550, O3Y_12635; 2-oxoglutarate dehydrogenase E2 component (dihydrolipoamide succinyltransferase): O3Y_10075.
* 2-Oxoadipate => Glutaryl-CoA. 2-Oxoadipate + CoA + NAD+ <=> Glutaryl-CoA + CO2 + NADH + H+ (R01933, EC 1.2.1.-). Catalysed by dihydrolipoyl dehydrogenase: O3Y_11550, O3Y_12635; 2-oxoglutarate dehydrogenase E2 component (dihydrolipoamide succinyltransferase): O3Y_10075.
* (S)-2-Acetolactate => (R)-Acetoin. (S)-2-Acetolactate <=> (R)-Acetoin + CO2 (R02948, EC 4.1.1.5). Catalysed by acetolactate decarboxylase: O3Y_07705.
* 3-Methyl-2-oxobutanoic acid => 2-Methylpropanoyl-CoA. 3-Methyl-2-oxobutanoic acid + CoA + NAD+ <=> 2-Methylpropanoyl-CoA + CO2 + NADH + H+ (R01210, EC 1.2.1.25). Catalysed by dihydrolipoyl dehydrogenase: O3Y_11550, O3Y_12635.
* 2-Oxobutanoate <=> (S)-2-Aminobutanoate. (S)-2-Aminobutanoate + 2-Oxoglutarate <=> 2-Oxobutanoate + L-Glutamate (R10991, EC 2.6.1.42). Catalysed by branched-chain amino acid aminotransferase: O3Y_00135.
* (S)-3-Methyl-2-oxopentanoic acid => (S)-2-Methylbutanoyl-CoA. (S)-3-Methyl-2-oxopentanoic acid + CoA + NAD+ <=> (S)-2-Methylbutanoyl-CoA + CO2 + NADH + H+ (R03171, EC 1.2.1.25). Catalysed by dihydrolipoyl dehydrogenase: O3Y_11550, O3Y_12635.
* Oxaloacetate <=> L-Aspartate. L-Aspartate + 2-Oxoglutarate <=> Oxaloacetate + L-Glutamate (R00355, EC 2.6.1.1). Catalysed by aspartate aminotransferase: O3Y_15948.
* alpha-Isopropylmalate => (2R,3S)-3-Isopropylmalate. (2R,3S)-3-Isopropylmalate <=> alpha-Isopropylmalate (R10170, EC 4.2.1.33). Catalysed by 3-isopropylmalate/(R)-2-methylmalate dehydratase large subunit: O3Y_11940; 3-isopropylmalate/(R)-2-methylmalate dehydratase small subunit: leuD.
* (2R,3S)-3-Isopropylmalate => 4-Methyl-2-oxopentanoate. (2R,3S)-3-Isopropylmalate + NAD+ <=> 4-Methyl-2-oxopentanoate + CO2 + NADH + H+ (R10052, EC 1.1.1.85). Catalysed by 3-isopropylmalate dehydrogenase: O3Y_11935.
* 4-Methyl-2-oxopentanoate <=> L-Leucine. L-Leucine + 2-Oxoglutarate <=> 4-Methyl-2-oxopentanoate + L-Glutamate (R01090, EC 2.6.1.42). Catalysed by branched-chain amino acid aminotransferase: O3Y_00135.
* 4-Methyl-2-oxopentanoate => 3-Methylbutanoyl-CoA. 4-Methyl-2-oxopentanoate + CoA + NAD+ <=> 3-Methylbutanoyl-CoA + CO2 + NADH + H+ (R01651, EC 1.2.1.25). Catalysed by dihydrolipoyl dehydrogenase: O3Y_11550, O3Y_12635.
* L-Alanine <=> Pyruvate. L-Alanine + Glyoxylate <=> Pyruvate + Glycine (R00369, EC 2.6.1.44). Catalysed by alanine-glyoxylate transaminase / serine-glyoxylate transaminase / serine-pyruvate transaminase: O3Y_01805.
* 2-(2'-Methylthio)ethylmalic acid <=> 3-(2'-Methylthio)ethylmalic acid (R08620, EC 4.2.1.170). Catalysed by 3-isopropylmalate/(R)-2-methylmalate dehydratase large subunit: O3Y_11940.
* Links 2-Oxo-5-methylthiopentanoic acid and Homomethionine. 2-Oxo-5-methylthiopentanoic acid + L-Amino acid <=> Homomethionine + 2-Oxo acid (R08622, EC 2.6.1.-). Catalysed by branched-chain amino acid aminotransferase: O3Y_00135.
* 2-(3'-Methylthio)propylmalic acid <=> 3-(3'-Methylthio)propylmalic acid (R08624, EC 4.2.1.170). Catalysed by 3-isopropylmalate/(R)-2-methylmalate dehydratase large subunit: O3Y_11940.
* Links 2-Oxo-6-methylthiohexanoic acid and Dihomomethionine. 2-Oxo-6-methylthiohexanoic acid + L-Amino acid <=> Dihomomethionine + 2-Oxo acid (R08626, EC 2.6.1.-). Catalysed by branched-chain amino acid aminotransferase: O3Y_00135.
* 2-(4'-Methylthio)butylmalic acid <=> 3-(4'-Methylthio)butylmalic acid (R08628, EC 4.2.1.170). Catalysed by 3-isopropylmalate/(R)-2-methylmalate dehydratase large subunit: O3Y_11940.
* 2-(5'-Methylthio)pentylmalic acid <=> 3-(5'-Methylthio)pentylmalic acid (R08634, EC 4.2.1.170). Catalysed by 3-isopropylmalate/(R)-2-methylmalate dehydratase large subunit: O3Y_11940.
* 2-(6'-Methylthio)hexylmalic acid <=> 3-(6'-Methylthio)hexylmalic acid (R08641, EC 4.2.1.170). Catalysed by 3-isopropylmalate/(R)-2-methylmalate dehydratase large subunit: O3Y_11940.
* 2-(7'-Methylthio)heptylmalic acid <=> 3-(7'-Methylthio)heptylmalic acid (R08645, EC 4.2.1.170). Catalysed by 3-isopropylmalate/(R)-2-methylmalate dehydratase large subunit: O3Y_11940.

Name of this pathway: 2-Oxocarboxylic acid metabolism - Vibrio cholerae O1 IEC224
KEGG pathway vci01210
Class: Pathway map

2-Oxocarboxylic acids, also called 2-oxo acids and alpha-keto acids, are the most elementary set of metabolites that includes pyruvate (2-oxopropanoate), 2-oxobutanoate, oxaloacetate (2-oxosuccinate) and 2-oxoglutarate. This diagram illustrates the architecture of chain extension and modification reaction modules for 2-oxocarboxylic acids. The chain extension module RM001 is a tricarboxylic pathway where acetyl-CoA derived carbon is used to extend the chain length by one. The chain modification modules RM002 (including RM032) and RM033, together with a reductive amination step (RC00006 or RC00036), generate basic and branched-chain amino acids, respectively. The modification module RM030 is used in the biosynthesis of glucosinolates, a class of plant secondary metabolites, for conversion to oxime followed by addition of thio-glucose moiety. Furthermore, the chain extension from 2-oxoadipate to 2-oxosuberate is followed by coenzyme B biosynthesis in methonogenic archaea.

Modules complete in this genome:
* Valine/isoleucine biosynthesis, pyruvate => valine / 2-oxobutanoate => isoleucine (M00019)
* Ornithine biosynthesis, glutamate => ornithine (M00028)
* Ectoine biosynthesis, aspartate => ectoine (M00033)
* Citrate cycle, first carbon oxidation, oxaloacetate => 2-oxoglutarate (M00010)
* Citrate cycle, second carbon oxidation, 2-oxoglutarate => oxaloacetate (M00011)
* Leucine biosynthesis, 2-oxoisovalerate => 2-oxoisocaproate (M00432)
* Pyruvate oxidation, pyruvate => acetyl-CoA (M00307)
